Tyrosine, Tryptophan, and Phenylalanine Metabolism in an organism or community that the file does not name
Subsystem of P1_H3 (Mvgnu/glyclact), a genome-scale metabolic model of an organism or community that the file does not name. It holds 20 reactions and 22 genes.
The model file names no subsystems; reactions are grouped by the subsystem or pathway that their identifiers have in BiGG, VMH, KEGG or MetaCyc, so a group may be only a fragment of its pathway.

- D-Erythrose 4-phosphate + H2O + Phosphoenolpyruvate => 2-Dehydro-3-deoxy-D-arabino-heptonate 7-phosphate + Phosphate in the cytosol. 3-deoxy-D-arabino-heptulosonate 7-phosphate synthetase (EC 2.5.1.54), encoded by PNJCJDOM_04804. Rhea 14717, 14718; KEGG R01826; MetaNetX MNXR97218.
- 2-Dehydro-3-deoxy-D-arabino-heptonate 7-phosphate => 3-Dehydroquinate + Phosphate in the cytosol. 3-dehydroquinate synthase (EC 4.2.3.4), encoded by PNJCJDOM_01748 or PNJCJDOM_02882. Rhea 21968, 21969; KEGG R03083; MetaNetX MNXR97447.
- 3-Dehydroquinate => 3-Dehydroshikimate + H2O in the cytosol. 3-dehydroquinate dehydratase, irreversible (EC 4.2.1.10), encoded by PNJCJDOM_01565 or PNJCJDOM_02484 or PNJCJDOM_02848. Rhea 21096, 21097; KEGG R03084; MetaNetX MNXR97449.
- 3-Dehydroshikimate + H+ + NADPH <=> NADP+ + Shikimate in the cytosol. Shikimate dehydrogenase (EC 1.1.1.25, 1.1.1.282), encoded by PNJCJDOM_02279. Rhea 17737, 17738; KEGG R02413; MetaNetX MNXR104378.
- ATP + Shikimate => ADP + H+ + Shikimate 5-phosphate in the cytosol. Shikimate kinase (EC 2.7.1.71), encoded by PNJCJDOM_02882. Rhea 13121, 13122; KEGG R02412; MetaNetX MNXR104379.
- Phosphoenolpyruvate + Shikimate 5-phosphate <=> 5-O-(1-Carboxyvinyl)-3-phosphoshikimate + Phosphate in the cytosol. 3-phosphoshikimate 1-carboxyvinyltransferase (EC 2.5.1.19), encoded by PNJCJDOM_04799. Rhea 21256, 21257; KEGG R03460; MetaNetX MNXR103226.
- 5-O-(1-Carboxyvinyl)-3-phosphoshikimate => Chorismate + Phosphate in the cytosol. Chorismate synthase (EC 4.2.3.5), encoded by PNJCJDOM_01747. Rhea 21020, 21021; KEGG R01714; MetaNetX MNXR96709.
- Chorismate + L-Glutamine => Anthranilate + L-Glutamate + H+ + Pyruvate in the cytosol. Anthranilate synthase (EC 4.1.3.27), encoded by PNJCJDOM_02607 or PNJCJDOM_04354 or (PNJCJDOM_02607 and PNJCJDOM_02608). Rhea 21732, 21733; KEGG R00986; MetaNetX MNXR95843.
- Anthranilate + 5-Phospho-alpha-D-ribose 1-diphosphate => Diphosphate + N-(5-Phospho-D-ribosyl)anthranilate in the cytosol. Anthranilate phosphoribosyltransferase (EC 2.4.2.18), encoded by PNJCJDOM_02606 or PNJCJDOM_02607. Rhea 11768, 11769; KEGG R01073; MetaNetX MNXR95842.
- N-(5-Phospho-D-ribosyl)anthranilate => 1-(2-Carboxyphenylamino)-1-deoxy-D-ribulose 5-phosphate in the cytosol. Phosphoribosylanthranilate isomerase (irreversible) (EC 5.3.1.24), encoded by PNJCJDOM_02604. Rhea 21540, 21541; KEGG R03509; MetaNetX MNXR103156.
- 1-(2-Carboxyphenylamino)-1-deoxy-D-ribulose 5-phosphate + H+ => C'-(3-Indolyl)-glycerol 3-phosphate + CO2 + H2O in the cytosol. Indole-3-glycerol-phosphate synthase (EC 4.1.1.48), encoded by PNJCJDOM_02605. Rhea 23476, 23477; KEGG R03508; MetaNetX MNXR100814.
- C'-(3-Indolyl)-glycerol 3-phosphate + L-Serine => Glyceraldehyde 3-phosphate + H2O + L-Tryptophan in the cytosol. Tryptophan synthase (indoleglycerol phosphate) (EC 4.2.1.20), encoded by PNJCJDOM_02603 or (PNJCJDOM_02602 and PNJCJDOM_02603). Rhea 10532, 10533; KEGG R02722; MetaNetX MNXR104343.
- C'-(3-Indolyl)-glycerol 3-phosphate => Glyceraldehyde 3-phosphate + Indole in the cytosol. Tryptophan synthase (indoleglycerol phosphate) (EC 4.1.2.8, 4.2.1.20), encoded by PNJCJDOM_02602 or PNJCJDOM_02603 or (PNJCJDOM_02602 and PNJCJDOM_02603). Rhea 14081, 14082; KEGG R02340; MetaNetX MNXR99889.
- Indole + L-Serine => H2O + L-Tryptophan in the cytosol. Tryptophan synthase (indole) (EC 4.2.1.122, 4.2.1.20), encoded by PNJCJDOM_02603 or (PNJCJDOM_02602 and PNJCJDOM_02603). Rhea 26434, 26435; KEGG R00674; MetaNetX MNXR104946.
- 2-Oxoglutarate + L-Phenylalanine <=> L-Glutamate + Phenylpyruvate in the cytosol. Phenylalanine transaminase (EC 2.6.1.1, 2.6.1.5, 2.6.1.57, 2.6.1.9), encoded by PNJCJDOM_01749 or PNJCJDOM_04801. Rhea 25152, 25153; KEGG R00694; MetaNetX MNXR126234.
- 2-Oxoglutarate + L-Tyrosine <=> 3-(4-Hydroxyphenyl)pyruvate + L-Glutamate in the cytosol. Tyrosine transaminase (EC 2.6.1.1, 2.6.1.5, 2.6.1.57, 2.6.1.9), encoded by PNJCJDOM_01749 or PNJCJDOM_04801. Rhea 15093, 15094; KEGG R00734; MetaNetX MNXR105000.
- Chorismate => Prephenate in the cytosol. Chorismate mutase (EC 5.4.99.5), encoded by PNJCJDOM_04804. Rhea 13897, 13898; KEGG R01715; MetaNetX MNXR96708.
- NAD+ + Prephenate => 3-(4-Hydroxyphenyl)pyruvate + CO2 + NADH in the cytosol. Prephenate dehydrogenase (EC 1.3.1.12), encoded by PNJCJDOM_04800. Rhea 13869, 13870; KEGG R01728; MetaNetX MNXR103121.
- H+ + Prephenate => CO2 + H2O + Phenylpyruvate in the cytosol. Prephenate dehydratase (EC 4.2.1.51, 4.2.1.91), encoded by PNJCJDOM_02781. Rhea 21648, 21649; KEGG R01373; MetaNetX MNXR126086.
- H+ + Indolepyruvate <=> CO2 + Indole 3 acetaldehyde in the cytosol. Indole 3 pyruvate decarboxylase (EC 4.1.1.43, 4.1.1.74), encoded by PNJCJDOM_01438. Rhea 18017, 18018; KEGG R01974; MetaNetX MNXR100837.

Genes: PNJCJDOM_02606, PNJCJDOM_02607, PNJCJDOM_04354, PNJCJDOM_02608, PNJCJDOM_04804, PNJCJDOM_01747, PNJCJDOM_01748, PNJCJDOM_02882, PNJCJDOM_01565, PNJCJDOM_02484, PNJCJDOM_02848, PNJCJDOM_02605, PNJCJDOM_01438, PNJCJDOM_01749, PNJCJDOM_04801, PNJCJDOM_04800, PNJCJDOM_02781, PNJCJDOM_02604, PNJCJDOM_04799, PNJCJDOM_02279, PNJCJDOM_02603, PNJCJDOM_02602